One subsystem of C_perfringens_S107 (behzadk/ParaGEM), a genome-scale metabolic model of an organism or community that the file does not name: 3 reactions and 1 gene.
The model file names no subsystems; reactions are grouped by the subsystem or pathway that their identifiers have in BiGG, VMH, KEGG or MetaCyc, so a group may be only a fragment of its pathway.

reaction | equation | compartment | EC | gene rule | PMID
Acyl-CoA dehydrogenase (butanoyl-CoA) | Crotonoyl-CoA + H+ + Nicotinamide adenine dinucleotide - reduced -> Butanoyl-CoA + Nicotinamide adenine dinucleotide | cytosol | 1.3.99.2 | ABG84745_1 | -
Acyl-CoA dehydrogenase (hexanoyl-CoA) | H+ + Trans-Hex-2-enoyl-CoA + Nicotinamide adenine dinucleotide - reduced -> Hexanoyl-CoA (n-C6:0CoA) + Nicotinamide adenine dinucleotide | cytosol | 1.3.1.44 | ABG84745_1 | -
Fatty acid  CoA ligase  octadecanoate | ATP + Coenzyme A + Octadecanoate (n-C18:0) -> AMP + Diphosphate + Stearyl CoA n C180CoA | cytosol | 6.2.1.3 | - | -

Subsystem: Fatty Acid Degradation